Pathway: Degradation of aromatic compounds - Wigglesworthia glossinidia endosymbiont of Glossina morsitans morsitan
KEGG pathway wgl01220
Organism: Wigglesworthia glossinidia endosymbiont of Glossina morsitans morsitan (Prokaryotes > Bacteria > Enterobacteria > Wigglesworthia)
Projected from a reference pathway through KEGG orthologs, so not all of it need apply to this organism.
Class: Pathway map

Reactions:
Phenol => 4-Hydroxybenzoate. 4-Hydroxybenzoate <=> Phenol + CO2 (R01238, EC 4.1.1.61). Catalysed by flavin prenyltransferase: ubiX (WIGMOR_0459).
